Sterol Biosynthesis in an organism or community that the file does not name
Subsystem of SRR9221997.asm1 (Gibbons-Lab/2021_microbiome_course_data), a genome-scale metabolic model of an organism or community that the file does not name. It holds 7 reactions and 4 genes.
The model file names no subsystems; reactions are grouped by the subsystem or pathway that their identifiers have in BiGG, VMH, KEGG or MetaCyc, so a group may be only a fragment of its pathway.

- CoA + R Mevalonate + 2 NADP+ ⇌ 2 H+ + Hydroxymethylglutaryl CoA + 2 NADPH in the cytosol. Hydroxymethylglutaryl CoA reductase (EC 1.1.1.34), encoded by k141_177_11. MetaNetX MNXR100659.
- ATP + R Mevalonate → R 5 Phosphomevalonate + ADP + H+ in the cytosol. Mevalonate kinase  atp (EC 2.7.1.36), encoded by k141_183_14. Rhea 17065, 17066; KEGG R02245; MetaNetX MNXR101495.
- R 5 Phosphomevalonate + ATP → R 5 Diphosphomevalonate + ADP in the cytosol. Phosphomevalonate kinase (EC 2.7.4.2), encoded by k141_183_12. Rhea 16341, 16342; KEGG R03245; MetaNetX MNXR103043.
- R 5 Diphosphomevalonate + ATP → ADP + CO2 + Isopentenyl diphosphate + Phosphate in the cytosol. Diphosphomevalonate decarboxylase (EC 4.1.1.33), encoded by k141_183_13. Rhea 23732, 23733; KEGG R01121; MetaNetX MNXR97776.
- CTP + R Mevalonate → R 5 Phosphomevalonate + CDP + H+ in the cytosol. Mevalonate kinase  ctp (EC 2.7.1.36), encoded by k141_183_14. MetaNetX MNXR101496.
- GTP + R Mevalonate → R 5 Phosphomevalonate + GDP + H+ in the cytosol. Mevalonate kinase  gtp (EC 2.7.1.36), encoded by k141_183_14. MetaNetX MNXR101497.
- R Mevalonate + UTP → R 5 Phosphomevalonate + H+ + UDP in the cytosol. Mevalonate kinase  utp (EC 2.7.1.36), encoded by k141_183_14. MetaNetX MNXR101498.